AGORA2 Lactobacillus nov ERR2221311: Inositol phosphate metabolism
Organism: Lactobacillus nov ERR2221311
3 reactions and 1 gene.
Reactions are grouped by the subsystem they have in other AGORA2 strains.

1. Myo-Inositol 1-Phosphatase (MI1PP), EC 3.1.3.25
   H2O + 1D-myo-inositol 1-phosphate(2-) -> myo-inositol + phosphate  (cytoplasm)
   Genes: ERR2221311.contigs.RAST.CDS.988
   Rhea 27673; KEGG R01185; MetaNetX MNXR101570

2. Myo-Inositol 3-Phosphatase (MI3PP), EC 3.1.3.25
   H2O + 1D-myo-inositol 3-phosphate(2-) -> myo-inositol + phosphate  (cytoplasm)
   Genes: ERR2221311.contigs.RAST.CDS.988
   Rhea 30742; KEGG R01187; MetaNetX MNXR101574

3. Myo-Inositol 4-Phosphatase (MI4PP), EC 3.1.3.25
   H2O + 1D-myo-inositol 4-phosphate(2-) -> myo-inositol + phosphate  (cytoplasm)
   Genes: ERR2221311.contigs.RAST.CDS.988
   Rhea 30738; KEGG R01186; MetaNetX MNXR101579